A KEGG organism pathway
Organism: Staphylococcus aureus 502A (Prokaryotes > Bacteria > Bacilli > Staphylococcus)
Projected from a reference pathway through KEGG orthologs, so not all of it need apply to this organism.

[Reaction sequence 1]
Step 1: beta-D-Glucose 6-phosphate => D-Glucono-1,5-lactone 6-phosphate. beta-D-Glucose 6-phosphate + NADP+ <=> D-Glucono-1,5-lactone 6-phosphate + NADPH + H+ (R02736, EC 1.1.1.363, 1.1.1.49). Catalysed by glucose-6-phosphate 1-dehydrogenase: CH52_11550. Alternatively: beta-D-Glucose 6-phosphate + NAD+ <=> D-Glucono-1,5-lactone 6-phosphate + NADH + H+ (R10907, EC 1.1.1.363). Catalysed by glucose-6-phosphate 1-dehydrogenase: CH52_11550.
Step 2: D-Glucono-1,5-lactone 6-phosphate => 6-Phospho-D-gluconate. D-Glucono-1,5-lactone 6-phosphate + H2O <=> 6-Phospho-D-gluconate (R02035, EC 3.1.1.31). Catalysed by 6-phosphogluconolactonase: CH52_09310.
Step 3: 6-Phospho-D-gluconate => D-Ribulose 5-phosphate. 6-Phospho-D-gluconate + NADP+ <=> D-Ribulose 5-phosphate + CO2 + NADPH + H+ (R01528, EC 1.1.1.44). Catalysed by 6-phosphogluconate dehydrogenase: CH52_11520. Alternatively: 6-Phospho-D-gluconate + NAD+ <=> D-Ribulose 5-phosphate + CO2 + NADH + H+ (R10221, EC 1.1.1.343). Catalysed by 6-phosphogluconate dehydrogenase: CH52_11520.
Step 4: D-Ribulose 5-phosphate <=> D-Xylulose 5-phosphate (R01529, EC 5.1.3.1). Catalysed by ribulose-phosphate 3-epimerase: CH52_12975.
Step 5: From the product of step 3: D-Ribulose 5-phosphate <=> D-Ribose 5-phosphate. D-Ribose 5-phosphate <=> D-Ribulose 5-phosphate (R01056, EC 5.3.1.6). Catalysed by ribose 5-phosphate isomerase A: CH52_07290.
Step 6: D-Ribose 5-phosphate + D-Xylulose 5-phosphate <=> Sedoheptulose 7-phosphate + D-Glyceraldehyde 3-phosphate. Sedoheptulose 7-phosphate + D-Glyceraldehyde 3-phosphate <=> D-Ribose 5-phosphate + D-Xylulose 5-phosphate (R01641, EC 2.2.1.1). Catalysed by transketolase: CH52_12350.
Step 7: Sedoheptulose 7-phosphate + D-Glyceraldehyde 3-phosphate <=> D-Erythrose 4-phosphate + D-Fructose 6-phosphate (R08575, EC 2.2.1.2). Catalysed by transaldolase: CH52_10210.
Step 8: D-Erythrose 4-phosphate + D-Xylulose 5-phosphate <=> D-Fructose 6-phosphate + D-Glyceraldehyde 3-phosphate. D-Fructose 6-phosphate + D-Glyceraldehyde 3-phosphate <=> D-Erythrose 4-phosphate + D-Xylulose 5-phosphate (R01067, EC 2.2.1.1). Catalysed by transketolase: CH52_12350.
Step 9: D-Fructose 6-phosphate <=> alpha-D-Glucose 6-phosphate. alpha-D-Glucose 6-phosphate <=> D-Fructose 6-phosphate (R13199, EC 5.3.1.9). Catalysed by glucose-6-phosphate isomerase: CH52_01065.
Step 10: alpha-D-Glucose 6-phosphate <=> beta-D-Glucose 6-phosphate (R02739, EC 5.3.1.9). Catalysed by glucose-6-phosphate isomerase: CH52_01065.

[Reaction sequence 2]
Step 1: alpha-D-Glucose => alpha-D-Glucose 6-phosphate. ATP + alpha-D-Glucose <=> ADP + alpha-D-Glucose 6-phosphate (R01786, EC 2.7.1.2). Catalysed by glucokinase: CH52_11335.
Step 2: alpha-D-Glucose 6-phosphate <=> D-Fructose 6-phosphate. Reaction R13199 (CH52_01065), as in step 9 of reaction sequence 1.
Step 3: D-Fructose 6-phosphate => D-Fructose 1,6-bisphosphate. ATP + D-Fructose 6-phosphate <=> ADP + D-Fructose 1,6-bisphosphate (R00756, EC 2.7.1.11). Catalysed by 6-phosphofructokinase 1: CH52_10615.
Step 4: D-Fructose 1,6-bisphosphate <=> Glycerone phosphate + D-Glyceraldehyde 3-phosphate (R01068, EC 4.1.2.13). Catalysed by fructose-bisphosphate aldolase, class I: CH52_05975; fructose-bisphosphate aldolase, class II: CH52_08335.
Step 5: Glycerone phosphate <=> D-Glyceraldehyde 3-phosphate. D-Glyceraldehyde 3-phosphate <=> Glycerone phosphate (R01015, EC 5.3.1.1). Catalysed by triosephosphate isomerase (TIM): tpiA (CH52_01885).
Step 6: D-Glyceraldehyde 3-phosphate <=> 3-Phospho-D-glyceroyl phosphate. D-Glyceraldehyde 3-phosphate + Orthophosphate + NAD+ <=> 3-Phospho-D-glyceroyl phosphate + NADH + H+ (R01061, EC 1.2.1.12, 1.2.1.59). Catalysed by glyceraldehyde 3-phosphate dehydrogenase (phosphorylating): CH52_01895; glyceraldehyde-3-phosphate dehydrogenase (NAD(P)+) (phosphorylating): CH52_10670. Alternatively: D-Glyceraldehyde 3-phosphate + Orthophosphate + NADP+ <=> 3-Phospho-D-glyceroyl phosphate + NADPH + H+ (R01063, EC 1.2.1.59). Catalysed by glyceraldehyde-3-phosphate dehydrogenase (NAD(P)+) (phosphorylating): CH52_10670.
Step 7: 3-Phospho-D-glyceroyl phosphate <=> 3-Phospho-D-glycerate. ATP + 3-Phospho-D-glycerate <=> ADP + 3-Phospho-D-glyceroyl phosphate (R01512, EC 2.7.2.3). Catalysed by phosphoglycerate kinase: CH52_01890.
Step 8: 3-Phospho-D-glycerate <=> 2-Phospho-D-glycerate. 2-Phospho-D-glycerate <=> 3-Phospho-D-glycerate (R01518, EC 5.4.2.11, 5.4.2.12). Catalysed by 2,3-bisphosphoglycerate-dependent phosphoglycerate mutase: CH52_03840, gpmA (CH52_06900); 2,3-bisphosphoglycerate-independent phosphoglycerate mutase: CH52_01880.
Step 9: 2-Phospho-D-glycerate <=> Phosphoenolpyruvate. 2-Phospho-D-glycerate <=> Phosphoenolpyruvate + H2O (R00658, EC 4.2.1.11). Catalysed by enolase 1/2/3: eno (CH52_01875).
Step 10: Phosphoenolpyruvate => Pyruvate. ATP + Pyruvate <=> ADP + Phosphoenolpyruvate (R00200, EC 2.7.1.40). Catalysed by pyruvate kinase: CH52_10620.

[Reaction sequence 3]
Step 1: Acetyl-CoA + Oxaloacetate <=> Citrate. Citrate + CoA <=> Acetyl-CoA + H2O + Oxaloacetate (R00351, EC 2.3.3.5). Catalysed by 2-methylcitrate synthase: CH52_10630.
Step 2: Citrate => Isocitrate. Citrate <=> cis-Aconitate + H2O (R01325, EC 4.2.1.3). Catalysed by aconitate hydratase A / 2-methylisocitrate dehydratase: CH52_12315. Then: Isocitrate <=> cis-Aconitate + H2O (R01900, EC 4.2.1.3). Catalysed by aconitate hydratase A / 2-methylisocitrate dehydratase: CH52_12315. Alternatively: Citrate <=> Isocitrate (R01324, EC 4.2.1.3). Catalysed by aconitate hydratase A / 2-methylisocitrate dehydratase: CH52_12315.
Step 3: Isocitrate => 2-Oxoglutarate. Isocitrate + NADP+ <=> Oxalosuccinate + NADPH + H+ (R01899, EC 1.1.1.42). Catalysed by isocitrate dehydrogenase: CH52_10635. Then: Oxalosuccinate <=> 2-Oxoglutarate + CO2 (R00268, EC 1.1.1.42). Catalysed by isocitrate dehydrogenase: CH52_10635. Alternatively: Isocitrate + NADP+ <=> 2-Oxoglutarate + CO2 + NADPH + H+ (R00267, EC 1.1.1.42). Catalysed by isocitrate dehydrogenase: CH52_10635.
Step 4: 2-Oxoglutarate + Enzyme N6-(lipoyl)lysine => [Dihydrolipoyllysine-residue succinyltransferase] S-succinyldihydrolipoyllysine. 2-Oxoglutarate + Thiamin diphosphate <=> 3-Carboxy-1-hydroxypropyl-ThPP + CO2 (R00621, EC 1.2.4.2). Catalysed by 2-oxoglutarate dehydrogenase E1 component: CH52_12000. Then: 3-Carboxy-1-hydroxypropyl-ThPP + Enzyme N6-(lipoyl)lysine <=> [Dihydrolipoyllysine-residue succinyltransferase] S-succinyldihydrolipoyllysine + Thiamin diphosphate (R03316, EC 1.2.4.2). Catalysed by 2-oxoglutarate dehydrogenase E1 component: CH52_12000. Alternatively: 2-Oxoglutarate + Enzyme N6-(lipoyl)lysine <=> [Dihydrolipoyllysine-residue succinyltransferase] S-succinyldihydrolipoyllysine + CO2 (R01700, EC 1.2.4.2). Catalysed by 2-oxoglutarate dehydrogenase E1 component: CH52_12000.
Step 5: [Dihydrolipoyllysine-residue succinyltransferase] S-succinyldihydrolipoyllysine => Succinyl-CoA + Enzyme N6-(dihydrolipoyl)lysine. Succinyl-CoA + Enzyme N6-(dihydrolipoyl)lysine <=> CoA + [Dihydrolipoyllysine-residue succinyltransferase] S-succinyldihydrolipoyllysine (R02570, EC 2.3.1.61). Catalysed by 2-oxoglutarate dehydrogenase E2 component (dihydrolipoamide succinyltransferase): CH52_12005.
Step 6: Enzyme N6-(dihydrolipoyl)lysine => Enzyme N6-(lipoyl)lysine. Enzyme N6-(dihydrolipoyl)lysine + NAD+ <=> Enzyme N6-(lipoyl)lysine + NADH + H+ (R07618, EC 1.8.1.4). Catalysed by dihydrolipoyl dehydrogenase: CH52_00405, CH52_11475.
Alternative to steps 4-5: 2-Oxoglutarate <=> Succinyl-CoA. 2 Reduced ferredoxin + Succinyl-CoA + CO2 + 2 H+ <=> 2 Oxidized ferredoxin + 2-Oxoglutarate + CoA (R01197, EC 1.2.7.11, 1.2.7.3). Catalysed by 2-oxoglutarate/2-oxoacid ferredoxin oxidoreductase subunit alpha: CH52_12640; 2-oxoglutarate/2-oxoacid ferredoxin oxidoreductase subunit beta: CH52_12635.
Step 7: Succinyl-CoA <=> Succinate. ATP + Succinate + CoA <=> ADP + Orthophosphate + Succinyl-CoA (R00405, EC 6.2.1.5). Catalysed by succinyl-CoA synthetase alpha subunit: CH52_12855; succinyl-CoA synthetase beta subunit: sucC (CH52_12860).
Step 8: Succinate <=> Fumarate. Quinone + Succinate <=> Hydroquinone + Fumarate (R02164, EC 1.3.5.1). Catalysed by succinate dehydrogenase flavoprotein subunit: sdhA (CH52_13355); succinate dehydrogenase iron-sulfur subunit: sdhB (CH52_13350); succinate dehydrogenase cytochrome b subunit: CH52_13360.
Step 9: Fumarate <=> (S)-Malate. (S)-Malate <=> Fumarate + H2O (R01082, EC 4.2.1.2). Catalysed by fumarate hydratase, class II: CH52_09825.
Step 10: (S)-Malate => Oxaloacetate. (S)-Malate + Quinone <=> Oxaloacetate + Hydroquinone (R00361, EC 1.1.5.4). Catalysed by malate dehydrogenase (quinone): CH52_05970, CH52_07150.

[Reaction sequence 4]
Step 1: D-Ribulose 5-phosphate + Formaldehyde <=> D-arabino-Hex-3-ulose 6-phosphate (R05338, EC 4.1.2.43). Catalysed by 3-hexulose-6-phosphate synthase: CH52_02905.
Step 2: D-arabino-Hex-3-ulose 6-phosphate <=> D-Fructose 6-phosphate (R05339, EC 5.3.1.27). Catalysed by 6-phospho-3-hexuloisomerase: CH52_02900.
Step 3: D-Fructose 6-phosphate => D-Fructose 1,6-bisphosphate. Reaction R00756 (CH52_10615), as in step 3 of reaction sequence 2.
Step 4: D-Fructose 1,6-bisphosphate <=> D-Glyceraldehyde 3-phosphate. Reaction R01068 (CH52_05975, CH52_08335), as in step 4 of reaction sequence 2.

[Reaction sequence 5]
Step 1: Glycine + Lipoylprotein <=> [Protein]-S8-aminomethyldihydrolipoyllysine + CO2 (R03425, EC 1.4.4.2). Catalysed by glycine cleavage system P protein (glycine dehydrogenase) subunit 1: CH52_11390; glycine cleavage system P protein (glycine dehydrogenase) subunit 2: CH52_11395.
Step 2: [Protein]-S8-aminomethyldihydrolipoyllysine + Tetrahydrofolate <=> Dihydrolipoylprotein + 5,10-Methylenetetrahydrofolate + Ammonia (R04125, EC 2.1.2.10). Catalysed by glycine cleavage system T protein (aminomethyltransferase): CH52_11385.
Step 3: Dihydrolipoylprotein => Lipoylprotein. Dihydrolipoylprotein + NAD+ <=> Lipoylprotein + NADH + H+ (R03815, EC 1.8.1.4). Catalysed by dihydrolipoyl dehydrogenase: CH52_00405, CH52_11475.
Step 4: From the substrate of step 2: Glycine + Tetrahydrofolate => Ammonia + 5,10-Methylenetetrahydrofolate. Glycine + Tetrahydrofolate + NAD+ <=> 5,10-Methylenetetrahydrofolate + Ammonia + CO2 + NADH + H+ (R01221, EC 1.4.1.27). Catalysed by glycine cleavage system P protein (glycine dehydrogenase) subunit 1: CH52_11390; glycine cleavage system P protein (glycine dehydrogenase) subunit 2: CH52_11395; dihydrolipoyl dehydrogenase: CH52_00405, CH52_11475; glycine cleavage system T protein (aminomethyltransferase): CH52_11385; glycine cleavage system H protein: CH52_01720.

[Reaction sequence 6]
Step 1: L-Serine => O-Acetyl-L-serine. L-Serine + Acetyl-CoA <=> O-Acetyl-L-serine + CoA (R00586, EC 2.3.1.30). Catalysed by serine O-acetyltransferase: CH52_03110.
Step 2: O-Acetyl-L-serine + Hydrogen sulfide => L-Cysteine. O-Acetyl-L-serine + Hydrogen sulfide <=> L-Cysteine + Acetate (R00897, EC 2.5.1.47). Catalysed by cysteine synthase: CH52_03270.

[Reaction sequence 7]
Step 1: Acetyl-CoA <=> Acetyl phosphate. Acetyl-CoA + Orthophosphate <=> CoA + Acetyl phosphate (R00230, EC 2.3.1.8). Catalysed by phosphate acetyltransferase: eutD (CH52_02820).
Step 2: Acetyl phosphate <=> Acetate. ATP + Acetate <=> ADP + Acetyl phosphate (R00315, EC 2.7.2.1). Catalysed by acetate kinase: CH52_10550.

[Further reactions]
Acetyl-CoA => Malonyl-CoA. ATP + Acetyl-CoA + HCO3- <=> ADP + Orthophosphate + Malonyl-CoA (R00742, EC 6.4.1.2). Catalysed by acetyl-CoA carboxylase, biotin carboxylase subunit: CH52_11035, CH52_11435; acetyl-CoA carboxylase carboxyl transferase subunit alpha: CH52_10610; acetyl-CoA carboxylase carboxyl transferase subunit beta: CH52_10605; acetyl-CoA carboxylase biotin carboxyl carrier protein: CH52_11030, CH52_11430.
(S)-3-Hydroxybutanoyl-CoA <=> Acetoacetyl-CoA. (S)-3-Hydroxybutanoyl-CoA + NAD+ <=> Acetoacetyl-CoA + NADH + H+ (R01975, EC 1.1.1.35). Catalysed by 3-hydroxyacyl-CoA dehydrogenase: CH52_04565.
Acetoacetyl-CoA <=> Acetyl-CoA. 2 Acetyl-CoA <=> CoA + Acetoacetyl-CoA (R00238, EC 2.3.1.9). Catalysed by acetyl-CoA C-acetyltransferase: CH52_02880, CH52_03955.
Acetyl-CoA <=> Pyruvate. 2 Reduced ferredoxin + Acetyl-CoA + CO2 + 2 H+ <=> 2 Oxidized ferredoxin + Pyruvate + CoA (R01196, EC 1.2.7.11). Catalysed by 2-oxoglutarate/2-oxoacid ferredoxin oxidoreductase subunit alpha: CH52_12640; 2-oxoglutarate/2-oxoacid ferredoxin oxidoreductase subunit beta: CH52_12635.
D-Erythrose 4-phosphate + Glycerone phosphate => Sedoheptulose 1,7-bisphosphate. Sedoheptulose 1,7-bisphosphate <=> Glycerone phosphate + D-Erythrose 4-phosphate (R01829, EC 4.1.2.13). Catalysed by fructose-bisphosphate aldolase, class I: CH52_05975; fructose-bisphosphate aldolase, class II: CH52_08335.
Pyruvate => Oxaloacetate. ATP + Pyruvate + HCO3- <=> ADP + Orthophosphate + Oxaloacetate (R00344, EC 6.4.1.1). Catalysed by pyruvate carboxylase: CH52_00315.
Hydrogen peroxide => Oxygen. 2 Hydrogen peroxide <=> Oxygen + 2 H2O (R00009, EC 1.11.1.6). Catalysed by catalase: CH52_12395.
Glycine => L-Serine. 5,10-Methylenetetrahydrofolate + Glycine + H2O <=> Tetrahydrofolate + L-Serine (R00945, EC 2.1.2.1). Catalysed by glycine hydroxymethyltransferase: CH52_08395.
(S)-Malate <=> Pyruvate. (S)-Malate + NAD+ <=> Pyruvate + CO2 + NADH + H+ (R00214, EC 1.1.1.38). Catalysed by malate dehydrogenase (oxaloacetate-decarboxylating): CH52_10600.
Acetate => Acetyl-CoA. ATP + Acetate + CoA <=> AMP + Diphosphate + Acetyl-CoA (R00235, EC 6.2.1.1). Catalysed by acetyl-CoA synthetase: CH52_05965, CH52_10440.
Formate + Tetrahydrofolate => 10-Formyltetrahydrofolate. Tetrahydrofolate + Formate + ATP <=> ADP + Orthophosphate + 10-Formyltetrahydrofolate (R00943, EC 6.3.4.3). Catalysed by formate--tetrahydrofolate ligase: CH52_10445.
10-Formyltetrahydrofolate => 5,10-Methenyltetrahydrofolate. 5,10-Methenyltetrahydrofolate + H2O <=> 10-Formyltetrahydrofolate + H+ (R01655, EC 3.5.4.9). Catalysed by methylenetetrahydrofolate dehydrogenase (NADP+) / methenyltetrahydrofolate cyclohydrolase: CH52_00570.
5,10-Methenyltetrahydrofolate => 5,10-Methylenetetrahydrofolate. 5,10-Methylenetetrahydrofolate + NADP+ <=> 5,10-Methenyltetrahydrofolate + NADPH (R01220, EC 1.5.1.5). Catalysed by methylenetetrahydrofolate dehydrogenase (NADP+) / methenyltetrahydrofolate cyclohydrolase: CH52_00570.
Oxaloacetate => Phosphoenolpyruvate. ATP + Oxaloacetate <=> ADP + Phosphoenolpyruvate + CO2 (R00341, EC 4.1.1.49). Catalysed by phosphoenolpyruvate carboxykinase (ATP): CH52_10165.
3-Phospho-D-glycerate => 3-Phosphonooxypyruvate. 3-Phospho-D-glycerate + NAD+ <=> 3-Phosphonooxypyruvate + NADH + H+ (R01513, EC 1.1.1.95). Catalysed by D-3-phosphoglycerate dehydrogenase / 2-oxoglutarate reductase: CH52_10490.
D-Ribose 5-phosphate <=> 5-Phospho-alpha-D-ribose 1-diphosphate. ATP + D-Ribose 5-phosphate <=> AMP + 5-Phospho-alpha-D-ribose 1-diphosphate (R01049, EC 2.7.6.1). Catalysed by ribose-phosphate pyrophosphokinase: CH52_03335.
(Z)-But-2-ene-1,2,3-tricarboxylate <=> (2S,3R)-3-Hydroxybutane-1,2,3-tricarboxylate. (2S,3R)-3-Hydroxybutane-1,2,3-tricarboxylate <=> (Z)-But-2-ene-1,2,3-tricarboxylate + H2O (R04425, EC 4.2.1.99). Catalysed by aconitate hydratase A / 2-methylisocitrate dehydratase: CH52_12315.
Pyruvate => Acetyl-CoA. Pyruvate + CoA + NAD+ <=> Acetyl-CoA + CO2 + NADH + H+ (R00209, EC 1.2.1.104). Catalysed by pyruvate dehydrogenase E1 component subunit alpha: CH52_00420; pyruvate dehydrogenase E1 component subunit beta: CH52_00415; dihydrolipoyl dehydrogenase: CH52_00405, CH52_11475; pyruvate dehydrogenase E2 component (dihydrolipoyllysine-residue acetyltransferase): CH52_00410.
2-Oxoglutarate => Succinyl-CoA. 2-Oxoglutarate + CoA + NAD+ <=> Succinyl-CoA + CO2 + NADH + H+ (R08549, EC 1.2.1.105). Catalysed by 2-oxoglutarate dehydrogenase E1 component: CH52_12000; dihydrolipoyl dehydrogenase: CH52_00405, CH52_11475; 2-oxoglutarate dehydrogenase E2 component (dihydrolipoamide succinyltransferase): CH52_12005.
alpha-D-Glucose 6-phosphate <=> beta-D-Fructose 6-phosphate (R02740, EC 5.3.1.9). Catalysed by glucose-6-phosphate isomerase: CH52_01065.
L-Serine => Ammonia + Pyruvate. L-Serine <=> Pyruvate + Ammonia (R00220, EC 4.3.1.17, 4.3.1.19). Catalysed by L-serine dehydratase: CH52_06345, CH52_06350; threonine dehydratase: CH52_08690, CH52_11880.
Ammonia => Carbamoyl phosphate. ATP + Ammonia + HCO3- <=> ADP + Carbamoyl phosphate + H2O (R00150, EC 2.7.2.2). Catalysed by carbamate kinase: CH52_05845, CH52_13250.
Formate => CO2. Formate + NAD+ <=> H+ + CO2 + NADH (R00519, EC 1.17.1.9). Catalysed by formate dehydrogenase: CH52_04840; formate dehydrogenase major subunit: CH52_07425.
D-Gluconic acid => 6-Phospho-D-gluconate. ATP + D-Gluconic acid <=> ADP + 6-Phospho-D-gluconate (R01737, EC 2.7.1.12). Catalysed by gluconokinase: CH52_06470.

Name of this pathway: Carbon metabolism - Staphylococcus aureus 502A
KEGG pathway saud01200
Class: Pathway map

[Modules complete in this genome]
Cysteine biosynthesis, serine => cysteine (M00021)
Formaldehyde assimilation, ribulose monophosphate pathway (M00345)
Citrate cycle, first carbon oxidation, oxaloacetate => 2-oxoglutarate (M00010)
Citrate cycle, second carbon oxidation, 2-oxoglutarate => oxaloacetate (M00011)
Glycolysis, core module involving three-carbon compounds (M00002)
Pentose phosphate pathway (Pentose phosphate cycle) (M00004)
PRPP biosynthesis, ribose-5P => PRPP (M00005)
Pentose phosphate pathway, oxidative phase, glucose-6P => ribulose-5P (M00006)
Glycolysis (Embden-Meyerhof pathway), glucose => pyruvate (M00001)
Pentose phosphate pathway, non-oxidative phase, fructose-6P => ribose-5P (M00007)
Citrate cycle (TCA cycle, Krebs cycle) (M00009)
Glycine cleavage system (M00621)
Phosphate acetyltransferase-acetate kinase pathway, acetyl-CoA => acetate (M00579)
Pentose phosphate pathway, archaea, fructose-6P => ribose-5P (M00580)
Pyruvate oxidation, pyruvate => acetyl-CoA (M00307)
